KBase model GCF_000182745.2: Exchange and demand reactions
Organism: Komagataeibacter medellinensis NBRC 3288
96 reactions.

Boundary reactions, extracellular space, leaves the system: Gly-Gln; Gly-Cys; L-Aspartate; Cytosine; D-Mannitol; Ubiquinone-8; Deoxyguanosine; Gly-Met; Taurine; Thymidine; Spermidine; Inosine; gly-asp-L; Vitamin B12; N-Acetyl-D-glucosamine; Fumarate; Deoxycytidine; Gly-Phe; Thiamin; Sorbitol; Hg2+; Sucrose; Maltose; Ala-His; Adenosine; Uracil; Ursin; Uridine; Cys-Gly; H2S2O3; L-Malate; Ala-Gln; Cd2+; Cbl; L-alanylglycine; Ala-Leu; GLUM; L-Arabinose; Pb; Allantoin; Arsenate; CO2; Succinate; Vitamin B12r; Gly-Tyr; Galactose; ala-L-asp-L; Gly-Leu; ala-L-glu-L; Nitrate; gly-glu-L; Cytidine; Deoxyadenosine; met-L-ala-L; Deoxyinosine; Xylose; Ubiquinol-8; Arsenite; gly-pro-L; Glycerol; PPi; Putrescine; TRHL; L-Proline; Deoxyuridine; Salicin; Dulcose; D-Mannose; 2-Oxoglutarate; HYXN; ala-L-Thr-L; Fe(III)dicitrate; gly-asn-L; Citrate; D-Fructose.

Boundary reactions, extracellular space, both ways: Fe2+; Ca2+; O2; H+; Sulfate; Cl-; Mn2+; fe3; K+; Co2+; Phosphate; Cu2+; Zn2+; Mg; D-Glucose; NH3; Na+; H2O.

Boundary reactions, cytosol, leaves the system: Biomass; glycogen(n-1); S-Adenosyl-4-methylthio-2-oxobutanoate.